Thiamine metabolism in Blautia hansenii VPI C7-24, DSM 20583
Subsystem of AGORA 1.03 Blautia hansenii VPI C7-24, DSM 20583, a genome-scale metabolic model of Blautia hansenii VPI C7-24, DSM 20583. It holds 7 reactions and 12 genes.

1. 4-amino-2-methyl-5-phosphomethylpyrimidine synthetase (AMPMS2)
   5-amino-1-(5-phospho-D-ribosyl)imidazole + Water + Nicotinamide adenine dinucleotide -> 4-Amino-2-methyl-5-phosphomethylpyrimidine + 2 Formate + 3 proton + Nicotinamide adenine dinucleotide - reduced  (cytosol)
   Genes: 537007.6.peg.843

2. phosphomethylpyrimidine kinase (PMPK), EC 2.7.4.7
   4-Amino-2-methyl-5-phosphomethylpyrimidine + ATP -> 2-Methyl-4-amino-5-hydroxymethylpyrimidine diphosphate + ADP  (cytosol)
   Genes: 537007.6.peg.1571

3. thiamine-phosphate diphosphorylase (TMPPP), EC 2.5.1.3
   2-Methyl-4-amino-5-hydroxymethylpyrimidine diphosphate + 4-Methyl-5-(2-phosphoethyl)-thiazole + proton -> Diphosphate + Thiamin monophosphate  (cytosol)
   Genes: 537007.6.peg.1570 or 537007.6.peg.1938

4. thiamine-phosphate kinase (TMPK), EC 2.7.4.16
   ATP + Thiamin monophosphate -> ADP + Thiamine diphosphate  (cytosol)
   Genes: 537007.6.peg.108

5. hydroxymethylpyrimidine kinase (ATP) (HMPK1), EC 2.7.1.49
   4-Amino-5-hydroxymethyl-2-methylpyrimidine + ATP -> 4-Amino-2-methyl-5-phosphomethylpyrimidine + ADP + proton  (cytosol)
   Genes: 537007.6.peg.1571

6. thiazole phosphate synthesis (THZPSN)
   ATP + L-cysteine + 1-deoxy-D-xylulose 5-phosphate + L-tyrosine -> 4-Hydroxy-benzyl alcohol + 4-Methyl-5-(2-phosphoethyl)-thiazole + L-alanine + AMP + carbon dioxide + Water + proton + Diphosphate  (cytosol)
   Genes: (537007.6.peg.1120 and 537007.6.peg.1939 and 537007.6.peg.1940 and 537007.6.peg.1941 and 537007.6.peg.1942) or (537007.6.peg.1671 and 537007.6.peg.1939 and 537007.6.peg.1940 and 537007.6.peg.1941 and 537007.6.peg.1942)

7. Thiamin Pyrophosphokinase (Ec 2.7.6.2) (TMDPK)
   ATP + Thiamin -> AMP + proton + Thiamine diphosphate  (cytosol)
   Genes: 537007.6.peg.1044

Genes: 537007.6.peg.843, 537007.6.peg.1571, 537007.6.peg.1120, 537007.6.peg.1939, 537007.6.peg.1940, 537007.6.peg.1941, 537007.6.peg.1942, 537007.6.peg.1671, 537007.6.peg.1044, 537007.6.peg.108, 537007.6.peg.1570, 537007.6.peg.1938